De Novo Triacylglycerol Biosynthesis TG(i-15:0/18:1(9Z)/20:4(5Z,8Z,11Z,14Z)) (SMP0085666, PW086685)

Organism: Caenorhabditis elegans
Category: Metabolic

Reactions:
1. NADH + Dihydroxyacetone phosphate + Hydrogen Ion => NAD + Glycerol 3-phosphate; enzyme: Glycerol-3-phosphate dehydrogenase [NAD(+)], cytoplasmic (gpdh-2)
2. Isopentadecanoyl-CoA + Glycerol 3-phosphate => Coenzyme A + LPA(i-15:0/0:0); enzyme: Probable glycerol-3-phosphate acyltransferase, mitochondrial (acl-6)
3. Transport: LPA(i-15:0/0:0) [Mitochondrial Outer Membrane] => LPA(i-15:0/0:0) [Endoplasmic Reticulum Membrane]
4. LPA(i-15:0/0:0) + Oleoyl-CoA => Coenzyme A + PA(i-15:0/18:1(9Z)); enzyme: Putative 1-acyl-sn-glycerol-3-phosphate acyltransferase acl-1 (acl-1)
5. Water + PA(i-15:0/18:1(9Z)) => DG(i-15:0/18:1(9Z)/0:0) + Phosphate; enzyme: LiPIN (Mammalian lipodystrophy associated) homolog (lpin-1)
6. DG(i-15:0/18:1(9Z)/0:0) + Arachidonyl-CoA => Coenzyme A + TG(i-15:0/18:1(9Z)/20:4(5Z,8Z,11Z,14Z)); enzyme: O-acyltransferase (mboa-2)

Linked pathways:
Glycolysis via Dihydroxyacetone phosphate

Proteins:
Probable glycerol-3-phosphate dehydrogenase 2 (gpdh-2, P34517); O-acyltransferase (mboa-2, Q9NCE1); LiPIN (Mammalian lipodystrophy associated) homolog (lpin-1, Q9XXT5); Putative 1-acyl-sn-glycerol-3-phosphate acyltransferase acl-1 (acl-1, Q93841); Probable glycerol-3-phosphate acyltransferase, mitochondrial (acl-6, Q22949)

Metabolites:
Arachidonyl-CoA; Coenzyme A; DG(i-15:0/18:1(9Z)/0:0); Dihydroxyacetone phosphate; Glycerol 3-phosphate; Hydrogen Ion; Isopentadecanoyl-CoA; LPA(i-15:0/0:0); NAD; NADH; Oleoyl-CoA; PA(i-15:0/18:1(9Z)); Phosphate; TG(i-15:0/18:1(9Z)/20:4(5Z,8Z,11Z,14Z)); Water

Description:
A triglyceride (TG, triacylglycerol, TAG, or triacylglyceride) is an ester derived from glycerol and three fatty acids. Triglycerides are the main constituents of body fat in humans and other animals, as well as vegetable fat (Wikipedia). De novo biosynthesis of triglycerides is also known as the phosphatidic acid pathway. All membrane-localized enzymes are coloured dark green in the image. First, dihydroxyacetone phosphate (or glycerone phosphate) from glycolysis is used by the cytoplasmic enzyme glycerol-3-phosphate dehydrogenase [NAD(+)] to synthesize sn-glycerol 3-phosphate. Second, the mitochondrial outer membrane enzyme glycerol-3-phosphate acyltransferase esterifies an acyl-group to the sn-1 position of sn-glycerol 3-phosphate to form 1-acyl-sn-glycerol 3-phosphate (lysophosphatidic acid or LPA). The next three steps are localized to the endoplasmic reticulum membrane. The enzyme 1-acyl-sn-glycerol-3-phosphate acyltransferase converts LPA into phosphatidic acid (1,2-diacyl-sn-glycerol 3-phosphate) by esterifying an acyl-group to the sn-2 position of the glycerol backbone. Next, phosphatidate phosphatase catalyzes the conversion of phosphatidic acid into diacylglycerol. Last, the enzyme diacylglycerol O-acyltransferase synthesizes triacylglycerol from diacylglycerol and a fatty acyl-CoA.